A KEGG organism pathway
Organism: Streptococcus anginosus C238 (Prokaryotes > Bacteria > Bacilli > Streptococcus)
Projected from a reference pathway through KEGG orthologs, so not all of it need apply to this organism.

Genes:
* rpsA (SANR_1054): 30S ribosomal protein S1 [K02945]
* rpsB (SANR_1950): 30S ribosomal protein S2 [K02967]
* rpsC (SANR_1973): 30S ribosomal protein S3 [K02982]
* rpsD (SANR_2088): 30S ribosomal protein S4 [K02986]
* rpsE (SANR_1961): 30S ribosomal protein S5 [K02988]
* rpsF (SANR_1790): 30S ribosomal protein S6 [K02990]
* rpsG (SANR_1896): 30S ribosomal protein S7 [K02992]
* rpsH (SANR_1965): 30S ribosomal protein S8 [K02994]
* rpsI (SANR_1738): 30S ribosomal protein S9 [K02996]
* rpsJ (SANR_1980): 30S ribosomal protein S10 [K02946]
* rpsK (SANR_1954): 30S ribosomal protein S11 [K02948]
* rpsL (SANR_1897): 30S ribosomal protein S12 [K02950]
* rpsM (SANR_1955): 30S ribosomal protein S13 [K02952]
* rpsN (SANR_1966): 30S ribosomal protein S14 [K02954]
* rpsO (SANR_1754): 30S ribosomal protein S15 [K02956]
* rpsP (SANR_0962): 30S ribosomal protein S16 [K02959]
* rpsQ (SANR_1970): 30S ribosomal protein S17 [K02961]
* rpsR (SANR_1788): 30S ribosomal protein S18 [K02963]
* SANR_1975: ribosomal protein S19P [K02965]
* rpsT (SANR_1115): putative 30S ribosomal protein S20 [K02968]
* rpsU (SANR_0974): 30S ribosomal protein S21 [K02970]
* rplA (SANR_0542): 50S ribosomal protein L1 [K02863]
* rplB (SANR_1976): 50S ribosomal protein L2 [K02886]
* rplC (SANR_1979): 50S ribosomal protein L3 [K02906]
* rplD (SANR_1978): 50S ribosomal protein L4 [K02926]
* rplE (SANR_1967): 50S ribosomal protein L5 [K02931]
* rplF (SANR_1963): 50S ribosomal protein L6 [K02933]
* rplL (SANR_1208): 50S ribosomal protein L7/L12 [K02935]
* rplI (SANR_2092): 50S ribosomal protein L9 [K02939]
* rplJ (SANR_1209): 50S ribosomal protein L10 [K02864]
* rplK (SANR_0541): 50S ribosomal protein L11 [K02867]
* rplM (SANR_1739): 50S ribosomal protein L13 [K02871]
* rplN (SANR_1969): 50S ribosomal protein L14 [K02874]
* rplO (SANR_1960): 50S ribosomal protein L15 [K02876]
* rplP (SANR_1972): 50S ribosomal protein L16 [K02878]
* rplQ (SANR_1952): 50S ribosomal protein L17 [K02879]
* rplR (SANR_1962): 50S ribosomal protein L18 [K02881]
* rplS (SANR_1124): 50S ribosomal protein L19 [K02884]
* rplT (SANR_0734): 50S ribosomal protein L20 [K02887]
* rplU (SANR_0757): 50S ribosomal protein L21 [K02888]
* rplV (SANR_1974): 50S ribosomal protein L22 [K02890]
* rplW (SANR_1977): 50S ribosomal protein L23 [K02892]
* rplX (SANR_1968): 50S ribosomal protein L24 [K02895]
* rpmA (SANR_0759): 50S ribosomal protein L27 [K02899]
* rpmB (SANR_0357): 50S ribosomal protein L28 [K02902]
* rpmC (SANR_1971): 50S ribosomal protein L29 [K02904]
* rpmE (SANR_1450): 50S ribosomal protein L31 [K02909]
* rpmF (SANR_2054): 50S ribosomal protein L32 [K02911]
* rpmG1 (SANR_0125): 50S ribosomal protein L33 [K02913]
* rpmG2 (SANR_0936): 50S ribosomal protein L33 [K02913]
* rpmG3 (SANR_2055): 50S ribosomal protein L33 [K02913]
* rpmH (SANR_1921): ribosomal protein L34 [K02914]
* rpmI (SANR_0733): 50S ribosomal protein L35 [K02916]
* rpmJ (SANR_1956): 50S ribosomal protein L36 [K02919]
* SANR_0017: 16S ribosomal RNA [K01977]
* SANR_0128: 16S ribosomal RNA [K01977]
* SANR_1625: 16S ribosomal RNA [K01977]
* SANR_0291: 16S ribosomal RNA [K01977]
* SANR_0019: 23S ribosomal RNA [K01980]
* SANR_0293: 23S ribosomal RNA [K01980]
* SANR_1623: 23S ribosomal RNA [K01980]
* SANR_0130: 23S ribosomal RNA [K01980]
* SANR_0020: 5S ribosomal RNA [K01985]
* SANR_0131: 5S ribosomal RNA [K01985]
* SANR_1622: 5S ribosomal RNA [K01985]
* SANR_0294: 5S ribosomal RNA [K01985]

Name of this pathway: Ribosome - Streptococcus anginosus C238
KEGG pathway sanc03010
Class: Genetic Information Processing > Translation
